One subsystem of Automatically generated model for Zebrafish-Full-dko - Zebrafish-Full-dko (SimonLammmm/ad-pd-retinoid), a genome-scale metabolic model of an organism or community that the file does not name: 29 reactions.
The model file names no subsystems; reactions are grouped by the subsystem or pathway that their identifiers have in BiGG, VMH, KEGG or MetaCyc, so a group may be only a fragment of its pathway.

reaction | equation | compartment | EC | gene rule | PMID
H+-transporting two-sector ATPase [lysosomal membrane] | H2O [cytoplasm] + ATP [cytoplasm] + H+ [cytoplasm] => ADP [cytoplasm] + Phosphate [cytoplasm] + H+ [lysosomal lumen] | several | 3.6.3.14 | - | -
arsenite-transporting ATPase [endoplasmic reticulum membrane] | H2O [cytoplasm] + ATP [cytoplasm] + Arsenite [cytoplasm] => ADP [cytoplasm] + Phosphate [cytoplasm] + Arsenite [endoplasmic reticulum lumen] | several | 3.6.3.16 | - | -
phospholipid-translocating ATPase [plasma membrane] | H2O + ATP => ADP + Phosphate | cytoplasm | 3.6.3.1 | - | -
channel-conductance-controlling ATPase [plasma membrane] | H2O [cytoplasm] + ATP [cytoplasm] + Chloride [extracellular space] => ADP [cytoplasm] + Phosphate [cytoplasm] + Chloride [cytoplasm] | several | 3.6.3.49 | - | -
Cu2+-exporting ATPase [Golgi membrane] | H2O [cytoplasm] + ATP [cytoplasm] + Cu2+ [cytoplasm] => ADP [cytoplasm] + Phosphate [cytoplasm] + Cu2+ [Golgi apparatus lumen] | several | 3.6.3.4 | - | -
Ca2+-transporting ATPase [endoplasmic reticulum membrane] | H2O [cytoplasm] + ATP [cytoplasm] + Calcium [cytoplasm] => ADP [cytoplasm] + Phosphate [cytoplasm] + Calcium [endoplasmic reticulum lumen] | several | 3.6.3.8 | - | -
vesicle-fusing ATPase [endoplasmic reticulum membrane] | H2O + ATP => ADP + Phosphate | cytoplasm | 3.6.4.6 | - | -
ATP:AMP phosphotransferase [mitochondria] | ATP + AMP <=> 2 ADP | mitochondrial matrix | 2.7.4.3 | - | -
ATP:GDP phosphotransferase [nuclear membrane] | ATP + GDP <=> ADP + GTP | cytoplasm | 2.7.4.6 | - | -
ATP:GDP phosphotransferase [mitochondrial inner membrane] | ATP + GDP <=> ADP + GTP | mitochondrial matrix | 2.7.4.6 | - | -
GTP phosphohydrolase [mitochondrial outer membrane] | H2O + GTP => Phosphate + GDP | cytoplasm | 3.6.5.5 | - | -
GTP phosphohydrolase [peroxisomal membrane] | H2O + GTP => Phosphate + GDP | cytoplasm | 3.6.5.5 | - | -
GTP phosphohydrolase [plasma membrane] | H2O + GTP => Phosphate + GDP | cytoplasm | 3.6.5.5 | - | -
GTP diphosphohydrolase (diphosphate-forming); [cytosol] | H2O + GTP => Diphosphate + GMP | cytoplasm | 3.6.1.19 | - | -
ATP:IDP phosphotransferase [cytosol] | ATP + IDP <=> ADP + ITP | cytoplasm | 2.7.4.6 | - | -
ATP:IDP phosphotransferase [nuclear membrane] | ATP + IDP <=> ADP + ITP | cytoplasm | 2.7.4.6 | - | -
ATP:IDP phosphotransferase [mitochondrial inner membrane] | ATP + IDP <=> ADP + ITP | mitochondrial matrix | 2.7.4.6 | - | -
ATP:dADP phosphotransferase [nuclear membrane] | ATP + DADP => ADP + DATP | cytoplasm | 2.7.4.6 | - | -
ATP:dADP phosphotransferase [mitochondrial inner membrane] | ATP + DADP <=> ADP + DATP | mitochondrial matrix | 2.7.4.6 | - | -
dATP:pyruvate 2-O-phosphotransferase [cytosol] | Phosphoenolpyruvate + DADP => Pyruvate + DATP | cytoplasm | 2.7.1.40 | - | -
Xanthosine-5'-phosphate:ammonia ligase (AMP-forming) [cytosol] | ATP + Ammonia + Xanthosine 5'-phosphate => Diphosphate + AMP + GMP | cytoplasm | 6.3.5.2 | - | -
Guanosine 3',5'-cyclic phosphate 5'-nucleotidohydrolase [plasma membrane] | H2O + 3',5'-Cyclic GMP => GMP | cytoplasm | 3.1.4.35 | - | -
ATP:dGDP phosphotransferase [nuclear membrane] | ATP + DGDP <=> ADP + DGTP | cytoplasm | 2.7.4.6 | - | -
2'-Deoxyguanosine 5'-triphosphate diphosphohydrolase [cytosol] | H2O + DGTP => Diphosphate + DGMP | cytoplasm | 3.6.1.19 | - | -
ATP:dGDP phosphotransferase [mitochondrial inner membrane] | ATP + DGDP <=> ADP + DGTP | mitochondrial matrix | 2.7.4.6 | - | -
dGTP:pyruvate 2-O-phosphotransferase [cytosol] | Phosphoenolpyruvate + DGDP => Pyruvate + DGTP | cytoplasm | 2.7.1.40 | - | -
Xanthosine 5'-phosphate phosphohydrolase [plasma membrane] | H2O + Xanthosine 5'-phosphate => Phosphate + Xanthosine | extracellular space | 3.1.3.5 | - | -
ATP:dIDP phosphotransferase [nuclear membrane] | ATP + DIDP <=> ADP + DITP | cytoplasm | 2.7.4.6 | - | -
ATP:dIDP phosphotransferase [mitochondrial inner membrane] | ATP + DIDP <=> ADP + DITP | mitochondrial matrix | 2.7.4.6 | - | -

Subsystem: Purine metabolism